KBase model GCF_000758725.1: Fructose and mannose metabolism
Organism: Paenibacillus odorifer
8 reactions and 12 genes.
The model file names no subsystems; reactions are grouped by the subsystem or pathway that their identifiers have in BiGG, VMH, KEGG or MetaCyc, so a group may be only a fragment of its pathway.

1. ATP:D-fructose-1-phosphate 6-phosphotransferase, EC 2.7.1.56
   ATP + D-fructose-1-phosphate ⇌ ADP + H+ + D-fructose-1,6-bisphosphate  (cytosol)
   Genes: pfkB [PODO_RS21410]
   KEGG R02071

2. D-Fructose 1-phosphate D-glyceraldehyde-3-phosphate-lyase, EC 4.1.2.13
   D-fructose-1-phosphate ⇌ Glycerone-phosphate + D-Glyceraldehyde  (cytosol)
   Genes: fba [PODO_RS00605]
   KEGG R02568

3. L-Rhamnulose-1-phosphate lactaldehyde-lyase, EC 4.1.2.19
   L-Rhamnulose 1-phosphate ⇌ Glycerone-phosphate + L-Lactaldehyde  (cytosol)
   Genes: PODO_RS10820 or rhaD [PODO_RS16865]
   KEGG R02263

4. L-fucose aldose-ketose-isomerase, EC 5.3.1.25, 5.3.1.3
   L-Fucose ⇌ L-Fuculose  (cytosol)
   Genes: PODO_RS07485
   KEGG R03163

5. L-Rhamnose ketol-isomerase, EC 5.3.1.14
   L-Rhamnose ⇌ L-Rhamnulose  (cytosol)
   Genes: rhaA [PODO_RS10850] and rhaA [PODO_RS16870]
   KEGG R02437

6. ATP:L-rhamnulose 1-phosphotransferase, EC 2.7.1.5
   ATP + L-Rhamnulose ⇌ ADP + H+ + L-Rhamnulose 1-phosphate  (cytosol)
   Genes: rhaB [PODO_RS10845] and PODO_RS07490 and rhaB [PODO_RS16875]
   KEGG R03014

7. D-Mannose 6-phosphate 1,6-phosphomutase, EC 5.4.2.8
   D-mannose-6-phosphate ⇌ D-Mannose1-phosphate  (cytosol)
   Genes: PODO_RS27880
   KEGG R01818

8. GDP:D-mannose-1-phosphate guanylyltransferase, EC 2.7.7.22
   GDP + D-Mannose1-phosphate ⇌ Phosphate + GDP-mannose  (cytosol)
   Genes: PODO_RS01555 and PODO_RS01515 and PODO_RS04605
   KEGG R00883